MetaCyc:glycolysis II (from fructose 6-phosphate) in an organism or community that the file does not name
Subsystem of Model Exported from COBRA Toolbox (emilpaulitz/PCM), a genome-scale metabolic model of an organism or community that the file does not name. It holds 28 reactions and 17 genes.

1. Pyr kinase (PyrK_h_EXP_1), EC 2.7.1.40
   Adenosine 5-diphosphate + Phosphoenolpyruvate + H+, proton + 0.00453513 prot_G00194 + 0.00471191 prot_G00742 -> Adenosine 5-triphosphate + Pyruvate  (chloroplast)
   Genes: ATTsu_0_1G39050 and ATTsu_0_3G32230

2. ATP:pyruvate,water phosphotransferase (R00199), EC 2.7.9.2
   H2O, water + Adenosine 5-triphosphate + Pyruvate + 0.447799 prot_standard -> Adenosine 5-monophosphate + Orthophosphate + Phosphoenolpyruvate + 2 H+, proton  (chloroplast)
   Note: Evidence and GPR from Uniprot or BRENDA

3. Pyr kinase (PyrK_h_EXP_2), EC 2.7.1.40
   Adenosine 5-diphosphate + Phosphoenolpyruvate + H+, proton + 0.00471191 prot_G00742 + 0.00459929 prot_G01246 -> Adenosine 5-triphosphate + Pyruvate  (chloroplast)
   Genes: ATTsu_0_3G32230 and ATTsu_0_5G51890

4. ATP:D-fructose-6-phosphate 1-phosphotransferase (R00756_EXP_1), EC 2.7.1.11
   Adenosine 5-triphosphate + H+, proton + D-Fructose 6-phosphate + 0.226403 prot_G00525 -> Adenosine 5-diphosphate + Fructose 1,6-bisphosphate  (chloroplast)
   Genes: ATTsu_0_2G22240

5. ATP:3-phospho-D-glycerate 1-phosphotransferase (reversible) (R01512_REV_EXP_1), EC 2.7.2.3
   Adenosine 5-diphosphate + 3-Phospho-D-glyceroyl phosphate + 0.00435667 prot_G00015 -> Adenosine 5-triphosphate + 3-Phosphoglycerate  (chloroplast)
   Genes: ATTsu_0_1G51550

6. ATP:D-fructose-6-phosphate 1-phosphotransferase (R00756_EXP_2), EC 2.7.1.11
   Adenosine 5-triphosphate + H+, proton + D-Fructose 6-phosphate + 0.226306 prot_G01353 -> Adenosine 5-diphosphate + Fructose 1,6-bisphosphate  (chloroplast)
   Genes: ATTsu_0_5G60330

7. ATP:3-phospho-D-glycerate 1-phosphotransferase (reversible) (R01512_REV_EXP_2), EC 2.7.2.3
   Adenosine 5-diphosphate + 3-Phospho-D-glyceroyl phosphate + 0.00436922 prot_G00713 -> Adenosine 5-triphosphate + 3-Phosphoglycerate  (chloroplast)
   Genes: ATTsu_0_3G21660

8. ATP:3-phospho-D-glycerate 1-phosphotransferase (R01512_EXP_1), EC 2.7.2.3
   Adenosine 5-triphosphate + 3-Phosphoglycerate + 0.135432 prot_G00015 -> Adenosine 5-diphosphate + 3-Phospho-D-glyceroyl phosphate  (chloroplast)
   Genes: ATTsu_0_1G51550

9. D-glyceraldehyde-3-phosphate:NAD+ oxidoreductase (phosphorylating) (reversible) (R01061_REV_EXP_1), EC 1.2.1.12, 1.2.1.59
   Nicotinamide adenine dinucleotide - reduced + H+, proton + 3-Phospho-D-glyceroyl phosphate + 0.140667 prot_G00037 -> Orthophosphate + Glyceraldehyde 3-phosphate + Nicotinamide adenine dinucleotide  (chloroplast)
   Genes: ATTsu_0_1G25060

10. D-glyceraldehyde-3-phosphate aldose-ketose-isomerase (R01015), EC 5.3.1.1
   Glyceraldehyde 3-phosphate + 0.00227774 prot_G00432 -> glycerone phosphate  (chloroplast)
   Genes: ATTsu_0_2G21050

11. D-glyceraldehyde-3-phosphate aldose-ketose-isomerase (reversible) (R01015_REV), EC 5.3.1.1
   glycerone phosphate + 0.00711163 prot_G00432 -> Glyceraldehyde 3-phosphate  (chloroplast)
   Genes: ATTsu_0_2G21050

12. D-glyceraldehyde-3-phosphate:NAD+ oxidoreductase (phosphorylating) (R01061_EXP_1), EC 1.2.1.12, 1.2.1.59
   Orthophosphate + Glyceraldehyde 3-phosphate + Nicotinamide adenine dinucleotide + 0.0862292 prot_G00037 -> Nicotinamide adenine dinucleotide - reduced + H+, proton + 3-Phospho-D-glyceroyl phosphate  (chloroplast)
   Genes: ATTsu_0_1G25060

13. D-glyceraldehyde-3-phosphate:NAD+ oxidoreductase (phosphorylating) (reversible) (R01061_REV_EXP_2), EC 1.2.1.12, 1.2.1.59
   Nicotinamide adenine dinucleotide - reduced + H+, proton + 3-Phospho-D-glyceroyl phosphate + 0.140373 prot_G00100 -> Orthophosphate + Glyceraldehyde 3-phosphate + Nicotinamide adenine dinucleotide  (chloroplast)
   Genes: ATTsu_0_1G71670

14. D-glyceraldehyde-3-phosphate:NAD+ oxidoreductase (phosphorylating) (R01061_EXP_2), EC 1.2.1.12, 1.2.1.59
   Orthophosphate + Glyceraldehyde 3-phosphate + Nicotinamide adenine dinucleotide + 0.0860486 prot_G00100 -> Nicotinamide adenine dinucleotide - reduced + H+, proton + 3-Phospho-D-glyceroyl phosphate  (chloroplast)
   Genes: ATTsu_0_1G71670

15. D-fructose-1,6-bisphosphate D-glyceraldehyde-3-phosphate-lyase (glycerone-phosphate-forming) (reversible) (R01068_REV_EXP_1), EC 4.1.2.13
   4 H+, proton + glycerone phosphate + Glyceraldehyde 3-phosphate + 1.22417 prot_G00497 -> Fructose 1,6-bisphosphate  (chloroplast)
   Genes: ATTsu_0_2G10150

16. D-Fructose-1,6-bisphosphate 1-phosphohydrolase (R00762), EC 3.1.3.11
   H2O, water + Fructose 1,6-bisphosphate + 4.18033 prot_G00821 -> Orthophosphate + 2 H+, proton + D-Fructose 6-phosphate  (chloroplast)
   Genes: ATTsu_0_3G49730

17. D-fructose-1,6-bisphosphate D-glyceraldehyde-3-phosphate-lyase (glycerone-phosphate-forming) (reversible) (R01068_REV_EXP_2), EC 4.1.2.13
   4 H+, proton + glycerone phosphate + Glyceraldehyde 3-phosphate + 1.24014 prot_G00603 -> Fructose 1,6-bisphosphate  (chloroplast)
   Genes: ATTsu_0_2G21220

18. D-fructose-1,6-bisphosphate D-glyceraldehyde-3-phosphate-lyase (glycerone-phosphate-forming) (R01068_EXP_1), EC 4.1.2.13
   Fructose 1,6-bisphosphate + 0.151835 prot_G00497 -> 4 H+, proton + glycerone phosphate + Glyceraldehyde 3-phosphate  (chloroplast)
   Genes: ATTsu_0_2G10150

19. D-fructose-1,6-bisphosphate D-glyceraldehyde-3-phosphate-lyase (glycerone-phosphate-forming) (reversible) (R01068_REV_EXP_3), EC 4.1.2.13
   4 H+, proton + glycerone phosphate + Glyceraldehyde 3-phosphate + 1.24274 prot_G01191 -> Fructose 1,6-bisphosphate  (chloroplast)
   Genes: ATTsu_0_4G46170

20. D-fructose-1,6-bisphosphate D-glyceraldehyde-3-phosphate-lyase (glycerone-phosphate-forming) (R01068_EXP_2), EC 4.1.2.13
   Fructose 1,6-bisphosphate + 0.153816 prot_G00603 -> 4 H+, proton + glycerone phosphate + Glyceraldehyde 3-phosphate  (chloroplast)
   Genes: ATTsu_0_2G21220

21. D-fructose-1,6-bisphosphate D-glyceraldehyde-3-phosphate-lyase (glycerone-phosphate-forming) (R01068_EXP_3), EC 4.1.2.13
   Fructose 1,6-bisphosphate + 0.154139 prot_G01191 -> 4 H+, proton + glycerone phosphate + Glyceraldehyde 3-phosphate  (chloroplast)
   Genes: ATTsu_0_4G46170

22. ATP:3-phospho-D-glycerate 1-phosphotransferase (R01512_EXP_2), EC 2.7.2.3
   Adenosine 5-triphosphate + 3-Phosphoglycerate + 0.135823 prot_G00713 -> Adenosine 5-diphosphate + 3-Phospho-D-glyceroyl phosphate  (chloroplast)
   Genes: ATTsu_0_3G21660

23. D-phosphoglycerate 2,3-phosphomutase (reversible) (R01518_REV_EXP_1), EC 5.4.2.11, 5.4.2.12
   3-Phosphoglycerate + 0.0163941 prot_G00190 -> 2-Phosphoglycerate  (chloroplast)
   Genes: ATTsu_0_1G30560

24. 2-phospho-D-glycerate hydro-lyase (phosphoenolpyruvate-forming) (R00658), EC 4.2.1.11
   2-Phosphoglycerate + 0.0517645 prot_G00057 -> H2O, water + Phosphoenolpyruvate  (chloroplast)
   Genes: ATTsu_0_1G66510

25. 2-phospho-D-glycerate hydro-lyase (phosphoenolpyruvate-forming) (reversible) (R00658_REV), EC 4.2.1.11
   H2O, water + Phosphoenolpyruvate + 0.349452 prot_G00057 -> 2-Phosphoglycerate  (chloroplast)
   Genes: ATTsu_0_1G66510

26. D-phosphoglycerate 2,3-phosphomutase (R01518_EXP_1), EC 5.4.2.11, 5.4.2.12
   2-Phosphoglycerate + 0.00271528 prot_G00190 -> 3-Phosphoglycerate  (chloroplast)
   Genes: ATTsu_0_1G30560

27. D-phosphoglycerate 2,3-phosphomutase (reversible) (R01518_REV_EXP_2), EC 5.4.2.11, 5.4.2.12
   3-Phosphoglycerate + 0.016358 prot_G00036 -> 2-Phosphoglycerate  (chloroplast)
   Genes: ATTsu_0_1G70280

28. D-phosphoglycerate 2,3-phosphomutase (R01518_EXP_2), EC 5.4.2.11, 5.4.2.12
   2-Phosphoglycerate + 0.00270929 prot_G00036 -> 3-Phosphoglycerate  (chloroplast)
   Genes: ATTsu_0_1G70280

Genes: ATTsu_0_1G39050, ATTsu_0_3G32230, ATTsu_0_5G51890, ATTsu_0_1G66510, ATTsu_0_2G22240, ATTsu_0_5G60330, ATTsu_0_3G49730, ATTsu_0_2G21050, ATTsu_0_1G25060, ATTsu_0_1G71670, ATTsu_0_2G10150, ATTsu_0_2G21220, ATTsu_0_4G46170, ATTsu_0_1G51550, ATTsu_0_3G21660, ATTsu_0_1G30560, ATTsu_0_1G70280